Glyoxylate and dicarboxylate metabolism in [Clostridium] hylemonae DSM 15053
Subsystem of . (ModelSEED/MicrobiomeNotebooks), a genome-scale metabolic model of [Clostridium] hylemonae DSM 15053. It holds 10 reactions and 14 genes.
The model file names no subsystems; reactions are grouped by the subsystem or pathway that their identifiers have in BiGG, VMH, KEGG or MetaCyc, so a group may be only a fragment of its pathway.

1. (R)-Glycerate:NAD+ oxidoreductase (rxn01280_c0), EC 1.1.1.60
   NAD + Glycerate <-> NADH + H+ + Tartronate semialdehyde  (cytosol)
   Genes: CNBDFB_09120 or CNBDFB_09525

2. (R)-Glycerate:NADP+ oxidoreductase (rxn01281_c0), EC 1.1.1.60
   NADP + Glycerate <-> NADPH + H+ + Tartronate semialdehyde  (cytosol)
   Genes: CNBDFB_09120 or CNBDFB_09525

3. (R,R)-tartrate hydro-lyase (oxaloacetate-forming) (rxn00245_c0), EC 4.2.1.32
   Tartrate -> H2O + Oxaloacetate  (cytosol)
   Genes: CNBDFB_00140 and CNBDFB_00135

4. hydrogen-peroxide:hydrogen-peroxide oxidoreductase (rxn00006_c0), EC 1.11.1.21, 1.11.1.6
   2 H2O + O2 -> 2 H2O2  (cytosol)
   Genes: CNBDFB_01125 or CNBDFB_03290 or CNBDFB_06785 or CNBDFB_01125 or CNBDFB_03290

5. 4-hydroxy-2-oxoglutarate glyoxylate-lyase (pyruvate-forming) (rxn00328_c0), EC 4.1.3.16, 4.1.3.42
   4-Hydroxy-2-oxoglutarate <-> Pyruvate + Glyoxalate  (cytosol)
   Genes: (CNBDFB_01395 or CNBDFB_06515) and (CNBDFB_01395 or CNBDFB_06515)

6. Glycolate:NADP+ oxidoreductase (rxn00324_c0), EC 1.1.1.26, 1.1.1.79
   NADPH + Glyoxalate + H+ -> NADP + Glycolate  (cytosol)
   Genes: CNBDFB_00095 or CNBDFB_00095

7. Glycolate:NAD+ oxidoreductase (rxn00512_c0), EC 1.1.1.26, 1.1.1.29, 1.1.99.14
   NADH + Glyoxalate + H+ -> NAD + Glycolate  (cytosol)
   Genes: CNBDFB_00095

8. glyoxylate carboxy-lyase (dimerizing; tartronate-semialdehyde-forming) (rxn00010_c0), EC 4.1.1.47
   2 Glyoxalate + H+ -> CO2 + Tartronate semialdehyde  (cytosol)

9. Formate:NAD+ oxidoreductase (rxn00371_c0), EC 1.17.1.9, 1.2.1.2
   NAD + Formate -> NADH + CO2  (cytosol)
   Genes: CNBDFB_02585 and CNBDFB_02575

10. 2-Phosphoglycolate phosphohydrolase (rxn00980_c0), EC 3.1.3.18
   H2O + 2-Phosphoglycolate -> Phosphate + Glycolate  (cytosol)
   Genes: CNBDFB_10730 or CNBDFB_12470